EMBL GEMs Solobacterium moorei DSM 22971: Alternate Carbon Metabolism
Organism: Solobacterium moorei DSM 22971
68 reactions and 50 genes.
The model file names no subsystems; reactions are grouped by the subsystem or pathway that their identifiers have in BiGG, VMH, KEGG or MetaCyc, so a group may be only a fragment of its pathway.

1. 2hh24dd hydratase
   H2O + 2-Hydroxyhepta-2-4-dienedioate => 2,4-Dihydroxyhept-2-enedioate  (cytosol)
   Genes: RGT18_RS01350

2. 2,4-dihydroxyhept-2-ene-1,7-dioic acid aldolase, EC 4.1.2.52
   2,4-Dihydroxyhept-2-enedioate => Pyruvate + Succinic semialdehyde  (cytosol)

3. 5-dehydro-D-gluconate reductase, EC 1.1.1.69
   5-Dehydro-D-gluconate + H+ + Nicotinamide adenine dinucleotide phosphate - reduced <=> D-Gluconate + Nicotinamide adenine dinucleotide phosphate  (cytosol)
   Genes: RGT18_RS04900

4. Alpha-amylase
   1,4-alpha-D-glucan => Maltohexaose  (cytosol)
   Genes: RGT18_RS10125

5. Amylomaltase (maltohexaose), EC 2.4.1.25
   Maltose + Maltohexaose => D-Glucose + Maltoheptaose  (cytosol)
   Genes: WP_028078726.1

6. Maltodextrin glucosidase (maltoheptaose), EC 3.2.1.20
   H2O + Maltoheptaose => D-Glucose + Maltohexaose  (cytosol)
   Genes: RGT18_RS00365 or RGT18_RS01755

7. Maltodextrin glucosidase (maltohexaose), EC 3.2.1.20
   H2O + Maltohexaose => D-Glucose + Maltopentaose  (cytosol)
   Genes: RGT18_RS00365 or RGT18_RS01755

8. Amylomaltase (maltopentaose), EC 2.4.1.25
   Maltose + Maltopentaose => D-Glucose + Maltohexaose  (cytosol)
   Genes: WP_028078726.1

9. Maltodextrin phosphorylase (maltohexaose), EC 2.4.1.1
   Maltohexaose + Phosphate <=> D-Glucose 1-phosphate + Maltopentaose  (cytosol)
   Genes: RGT18_RS01700

10. Maltodextrin phosphorylase (maltopentaose), EC 2.4.1.1
   Maltopentaose + Phosphate <=> D-Glucose 1-phosphate + Maltotetraose  (cytosol)
   Genes: RGT18_RS01700

11. Maltodextrin phosphorylase (maltoheptaose), EC 2.4.1.1
   Maltoheptaose + Phosphate <=> D-Glucose 1-phosphate + Maltohexaose  (cytosol)
   Genes: RGT18_RS01700

12. Phosphoglucomutase, EC 5.4.2.5
   D-Glucose 1-phosphate <=> D-Glucose 6-phosphate  (cytosol)
   Genes: glmM or WP_051240894.1

13. UDPglucose--hexose-1-phosphate uridylyltransferase, EC 2.7.7.12
   Alpha-D-Galactose 1-phosphate + UDPglucose <=> D-Glucose 1-phosphate + UDPgalactose  (cytosol)

14. UDPglucose 4-epimerase, EC 5.1.3.2
   UDPglucose <=> UDPgalactose  (cytosol)
   Genes: galE or RGT18_RS11380 or RGT18_RS11370

15. Amylomaltase (maltotetraose), EC 2.4.1.25
   Maltose + Maltotetraose => D-Glucose + Maltopentaose  (cytosol)
   Genes: WP_028078726.1

16. Maltodextrin glucosidase (maltopentaose), EC 3.2.1.74
   H2O + Maltopentaose => D-Glucose + Maltotetraose  (cytosol)
   Genes: RGT18_RS00365 or RGT18_RS01755

17. Maltodextrin glucosidase (maltotetraose)
   H2O + Maltotetraose => D-Glucose + Maltotriose  (cytosol)
   Genes: RGT18_RS00365 or RGT18_RS01755

18. Amylomaltase (maltotriose), EC 2.4.1.25
   Maltose + Maltotriose => D-Glucose + Maltotetraose  (cytosol)
   Genes: WP_028078726.1

19. Maltodextrin glucosidase (maltotriose), EC 3.2.1.20
   H2O + Maltotriose => D-Glucose + Maltose  (cytosol)
   Genes: RGT18_RS00365 or RGT18_RS01755

20. Adenosine hydrolase, EC 3.2.2.8
   Adenosine + H2O => Adenine + D-Ribose  (cytosol)
   Genes: WP_081659589.1

21. Ribokinase, EC 2.7.1.15
   ATP + D-Ribose => ADP + H+ + Alpha-D-Ribose 5-phosphate  (cytosol)
   Genes: RGT18_RS03650 or RGT18_RS02025

22. Phosphopentomutase, EC 5.4.2, 5.4.2.2, 5.4.2.7
   Alpha-D-Ribose 1-phosphate <=> Alpha-D-Ribose 5-phosphate  (cytosol)
   Genes: RGT18_RS07335

23. Ribose 5-phosphate phosphatase
   H2O + Alpha-D-Ribose 5-phosphate => Phosphate + D-Ribose  (cytosol)
   Genes: RGT18_RS04945

24. Alcohol dehydrogenase (glycerol), EC 1.1.1.72
   D-Glyceraldehyde + H+ + Nicotinamide adenine dinucleotide - reduced <=> Glycerol + Nicotinamide adenine dinucleotide  (cytosol)
   Genes: RGT18_RS07400

25. Glycerol kinase, EC 2.7.1.30
   ATP + Glycerol => ADP + Glycerol 3-phosphate + H+  (cytosol)
   Genes: glpK

26. Glycerol-3-phosphate dehydrogenase (NADP), EC 1.1.1.94
   Glycerol 3-phosphate + Nicotinamide adenine dinucleotide phosphate <=> Dihydroxyacetone phosphate + H+ + Nicotinamide adenine dinucleotide phosphate - reduced  (cytosol)
   Genes: RGT18_RS06055

27. Tagatose-bisphosphate aldolase, EC 4.1.2.40
   D-Tagatose 1,6-biphosphate <=> Dihydroxyacetone phosphate + Glyceraldehyde 3-phosphate  (cytosol)
   Genes: RGT18_RS12305 and RGT18_RS05185

28. Glycerol-3-phosphatase, EC 3.1.3.21
   Glycerol 3-phosphate + H2O => Glycerol + Phosphate  (cytosol)
   Genes: RGT18_RS04945

29. Alcohol dehydrogenase (butanol), EC 1.1.1, 1.1.1.-
   Nicotinamide adenine dinucleotide + Butanol <=> Butanal + H+ + Nicotinamide adenine dinucleotide - reduced  (cytosol)
   Genes: RGT18_RS07400 or RGT18_RS05150

30. N-acetyl-D-mannosamine kinase, EC 2.7.1.60
   N-Acetyl-D-mannosamine + ATP => N-Acetyl-D-mannosamine 6-phosphate + ADP + H+  (cytosol)
   Genes: WP_051240882.1

31. N-acetylmannosamine 6-phosphate epimerase, EC 5.1.3.9
   N-Acetyl-D-mannosamine 6-phosphate <=> N-Acetyl-D-glucosamine 6-phosphate  (cytosol)
   Genes: RGT18_RS01235

32. N-acetylglucosamine-6-phosphate deacetylase, EC 3.5.1.25
   N-Acetyl-D-glucosamine 6-phosphate + H2O => Acetate + D-Glucosamine 6-phosphate  (cytosol)
   Genes: nagA

33. Glucosamine-6-phosphate deaminase, EC 3.5.99.6
   D-Glucosamine 6-phosphate + H2O => D-Fructose 6-phosphate + Ammonium  (cytosol)
   Genes: RGT18_RS12360 or nagB

34. D-fructose 6-phosphate phosphatase
   D-Fructose 6-phosphate + H2O => D-Fructose + Phosphate  (cytosol)
   Genes: RGT18_RS04945

35. Hexokinase (D-fructose:ATP), EC 2.7.1.4
   ATP + D-Fructose => ADP + D-Fructose 6-phosphate + H+  (cytosol)
   Genes: RGT18_RS02120

36. Mannose-6-phosphate isomerase, EC 5.3.1.8
   D-Mannose 6-phosphate <=> D-Fructose 6-phosphate  (cytosol)

37. L-fucose isomerase, EC 5.3.1.3
   D Arabinose <=> D-Ribulose  (cytosol)
   Genes: mutS

38. Arginine deiminase, EC 3.5.3.6
   L-Arginine + H2O => L-Citrulline + Ammonium  (cytosol)
   Genes: arcA

39. L-ascorbate 6-phosphate lactonase, EC 3.1.1.-
   L-ascorbate-6-phosphate + H2O => 3-keto-L-gulonate-6-phosphate + H+  (cytosol)
   Genes: ulaG

40. 3-keto-L-gulonate 6-phosphate decarboxylase, EC 4.1.1.85
   3-keto-L-gulonate-6-phosphate + H+ => CO2 + L-Xylulose 5-phosphate  (cytosol)

41. L-xylulose 5-phosphate 3-epimerase, EC 5.1.3.22
   L-Xylulose 5-phosphate => L-Ribulose 5-phosphate  (cytosol)
   Genes: araD or RGT18_RS04890

42. L-ribulose-phosphate 4-epimerase, EC 5.1.3.4
   L-Ribulose 5-phosphate <=> D-Xylulose 5-phosphate  (cytosol)
   Genes: araD

43. Cytidine hydrolase, EC 3.2.2.8
   Cytidine + H2O => Cytosine + D-Ribose  (cytosol)
   Genes: WP_028077660.1 or RGT18_RS02060 or WP_081659589.1

44. 2-dehydro-3-deoxygluconokinase, EC 2.7.1.45
   2-Dehydro-3-deoxy-D-gluconate + ATP => 2-Dehydro-3-deoxy-D-gluconate 6-phosphate + ADP + H+  (cytosol)
   Genes: RGT18_RS04905

45. Deoxyribokinase, EC 2.7.1.15
   ATP + Deoxyribose => 2-Deoxy-D-ribose 5-phosphate + ADP + H+  (cytosol)
   Genes: RGT18_RS03650 or RGT18_RS02025

46. Deoxyribose-phosphate aldolase, EC 4.1.2.4
   2-Deoxy-D-ribose 5-phosphate => Acetaldehyde + Glyceraldehyde 3-phosphate  (cytosol)
   Genes: deoC

47. Beta-fructofuranosidase, EC 3.2.1.26
   H2O + Sucrose 6-phosphate => D-Fructose + D-Glucose 6-phosphate  (cytosol)
   Genes: RGT18_RS05285

48. Fructose-1-phosphate kinase, EC 2.7.1.56
   ATP + D-Fructose 1-phosphate => ADP + D-Fructose 1,6-bisphosphate + H+  (cytosol)
   Genes: pfkB

49. Aldose-1-epimerase, EC 5.1.3.3
   Beta D-Galactose => D-Galactose  (periplasm)
   Genes: RGT18_RS05280

50. A-galactosidase (melibiose), EC 3.2.1.22
   H2O + Melibiose => D-Galactose + D-Glucose  (cytosol)
   Genes: RGT18_RS06625

51. Galactokinase, EC 2.7.1.6
   ATP + D-Galactose <=> ADP + Alpha-D-Galactose 1-phosphate + H+  (cytosol)
   Genes: WP_081659477.1

52. Galactitol-1-phosphate dehydrogenase, EC 1.1.1.251, 1.1.1.
   Galactitol 1-phosphate + Nicotinamide adenine dinucleotide <=> H+ + Nicotinamide adenine dinucleotide - reduced + D-Tagatose 6-phosphate  (cytosol)

53. Phosphofructokinase, EC 2.7.1.56
   ATP + D-Tagatose 6-phosphate => ADP + H+ + D-Tagatose 1,6-biphosphate  (cytosol)
   Genes: pfkA

54. Hydroxypyruvate reductase (NADPH), EC 1.1.1.81
   H+ + Hydroxypyruvate + Nicotinamide adenine dinucleotide phosphate - reduced => (R)-Glycerate + Nicotinamide adenine dinucleotide phosphate  (cytosol)

55. Ketoinositol reductase
   Myo-Inositol + Nicotinamide adenine dinucleotide phosphate <=> H+ + Nicotinamide adenine dinucleotide phosphate - reduced + 2-Inosose  (cytosol)

56. B-galactosidase, EC 3.2.1.23
   H2O + Lactose => D-Galactose + D-Glucose  (cytosol)
   Genes: WP_028078300.1

57. Lacaldehyde reductase (S-propane-1,2-diol forming), EC 1.1.1.77
   H+ + L-Lactaldehyde + Nicotinamide adenine dinucleotide - reduced <=> (S)-Propane-1,2-diol + Nicotinamide adenine dinucleotide  (cytosol)
   Genes: RGT18_RS05150

58. 2-Oxobutanoate formate lyase, EC 2.3.1.54
   2-Oxobutanoate + Coenzyme A => Formate + Propanoyl-CoA  (cytosol)
   Genes: pflB or (pflA and pflB)

59. Pyruvate synthase
   2-Oxobutanoate + Coenzyme A + Ferredoxin (oxidized form 4:2) <=> CO2 + H+ + Propanoyl-CoA + Ferredoxin (reduced form 4:2)  (cytosol)

60. Phosphate acetyltransferase, EC 2.3.1.8
   Phosphate + Propanoyl-CoA => Coenzyme A + Propanoyl phosphate  (cytosol)
   Genes: pta

61. Propionate kinase, EC 2.7.2.15
   ADP + Propanoyl phosphate <=> ATP + Propionate (n-C3:0)  (cytosol)
   Genes: RGT18_RS07025

62. Acetate-CoA ligase (ADP-forming), EC 6.2.1.13
   ATP + Coenzyme A + Propionate (n-C3:0) => ADP + Phosphate + Propanoyl-CoA  (cytosol)

63. Phosphomannomutase, EC 5.4.2.8
   D-Mannose 1-phosphate <=> D-Mannose 6-phosphate  (cytosol)
   Genes: RGT18_RS06230

64. Mannose 6-phosphate phosphatase
   H2O + D-Mannose 6-phosphate => D-Mannose + Phosphate  (cytosol)
   Genes: RGT18_RS04945

65. Hexokinase (D-mannose:ATP), EC 2.7.1.7
   ATP + D-Mannose => ADP + H+ + D-Mannose 6-phosphate  (cytosol)

66. Sucrose hydrolyzing enzyme, EC 3.2.1.48
   H2O + Sucrose => D-Fructose + D-Glucose  (cytosol)
   Genes: RGT18_RS05285 or RGT18_RS01755

67. Taurine dioxygenase, EC 1.14.11.17
   2-Oxoglutarate + O2 + Taurine => Aminoacetaldehyde + CO2 + H+ + Sulfite + Succinate  (cytosol)

68. Uridine hydrolase, EC 3.2.2.3
   H2O + Uridine => D-Ribose + Uracil  (cytosol)
   Genes: WP_028077660.1 or RGT18_RS02060 or WP_081659589.1

Genes: RGT18_RS01350, RGT18_RS04900, RGT18_RS10125, WP_081659589.1, nagA, RGT18_RS07400, RGT18_RS05150, WP_028078726.1, RGT18_RS01235, WP_051240882.1, mutS, arcA, ulaG, WP_028077660.1, RGT18_RS02060, RGT18_RS04905, RGT18_RS03650, RGT18_RS02025, deoC, RGT18_RS04945, RGT18_RS05285, pfkB, RGT18_RS06055, RGT18_RS12360, nagB, WP_081659477.1, RGT18_RS05280, RGT18_RS06625, glpK, RGT18_RS02120, WP_028078300.1, RGT18_RS00365, RGT18_RS01755, RGT18_RS01700, pflB, pflA, pfkA, glmM, WP_051240894.1, RGT18_RS06230, RGT18_RS07025, RGT18_RS07335, pta, araD, RGT18_RS12305, RGT18_RS05185, galE, RGT18_RS11380, RGT18_RS11370, RGT18_RS04890